Oxidative phosphorylation - Aeromonas veronii TH0426
KEGG pathway avo00190
Organism: Aeromonas veronii TH0426 (Prokaryotes > Bacteria > other Gammaproteobacteria > Aeromonas)
The steps and any description are KEGG's general ones. This genome's genes are matched to them by orthology.
Class: Metabolism > Energy metabolism

Reactions
Succinate + Quinone => Fumarate + Hydroquinone. Quinone + Succinate <=> Hydroquinone + Fumarate (R02164, EC 1.3.5.1). Catalysed by succinate dehydrogenase flavoprotein subunit: sdhA (AMS64_08255); succinate dehydrogenase iron-sulfur subunit: sdhB (AMS64_08260); succinate dehydrogenase cytochrome b subunit: AMS64_08245; succinate dehydrogenase membrane anchor subunit: sdhD (AMS64_08250); succinate dehydrogenase flavoprotein subunit: AMS64_06505; succinate dehydrogenase iron-sulfur subunit: AMS64_06500; succinate dehydrogenase subunit C: AMS64_06495; succinate dehydrogenase subunit D: AMS64_06490.
Ubiquinone + NADH + H+ => Ubiquinol + NAD+. Ubiquinone + NADH + H+ + 4 H+ <=> Ubiquinol + NAD+ + 4 H+ (R11945, EC 7.1.1.2). Catalysed by NADH-quinone oxidoreductase subunit A: AMS64_14495; NADH-quinone oxidoreductase subunit B: AMS64_14500; NADH-quinone oxidoreductase subunit E: AMS64_14510; NADH-quinone oxidoreductase subunit F: AMS64_14515; NADH-quinone oxidoreductase subunit G: AMS64_14520; NADH-quinone oxidoreductase subunit H: AMS64_14525; NADH-quinone oxidoreductase subunit I: AMS64_14530; NADH-quinone oxidoreductase subunit J: AMS64_14535; NADH-quinone oxidoreductase subunit K: AMS64_14540; NADH-quinone oxidoreductase subunit L: AMS64_14545; NADH-quinone oxidoreductase subunit M: AMS64_14550; NADH-quinone oxidoreductase subunit N: AMS64_14555; NADH-quinone oxidoreductase subunit C/D: AMS64_14505.

Other genes on the map
AMS64_15165: NADH dehydrogenase [K03885; EC 1.6.5.9]
AMS64_02925: ubiquinol-cytochrome C reductase [K00411; EC 7.1.1.8]
AMS64_02930: cytochrome B [K00412]
AMS64_02935: cytochrome C [K00413]
AMS64_09495: cytochrome C oxidase Cbb3 [K00404; EC 7.1.1.9]
AMS64_09490: peptidase S41 [K00405]
AMS64_09485: cytochrome oxidase [K00407]
AMS64_09480: cytochrome C oxidase Cbb3 [K00406]
AMS64_04465: cytochrome d terminal oxidase subunit 1 [K00425; EC 7.1.1.7]
AMS64_12515: cytochrome d terminal oxidase subunit 1 [K00425; EC 7.1.1.7]
AMS64_04470: cytochrome d ubiquinol oxidase subunit 2 [K00426; EC 7.1.1.7]
AMS64_12510: cytochrome d ubiquinol oxidase subunit 2 [K00426; EC 7.1.1.7]
AMS64_12505: toxin-antitoxin system, toxin component [K00424; EC 7.1.1.7]
AMS64_00545: ATP F0F1 synthase subunit alpha [K02111; EC 7.1.2.2, 7.2.2.1]
AMS64_00555: ATP synthase F0F1 subunit beta [K02112; EC 7.1.2.2, 7.2.2.1]
AMS64_00550: ATP F0F1 synthase subunit gamma [K02115]
AMS64_00540: ATP F0F1 synthase subunit delta [K02113]
atpC (AMS64_00560): ATP synthase F0F1 subunit epsilon [K02114]
AMS64_00525: ATP synthase F0F1 subunit A [K02108]
AMS64_00535: ATP F0F1 synthase subunit B [K02109]
AMS64_00530: ATP F0F1 synthase subunit C [K02110]
AMS64_04760: inorganic pyrophosphatase [K01507; EC 3.6.1.1]
AMS64_16520: pyrophosphatase [K15986; EC 3.6.1.1]
AMS64_15740: polyphosphate kinase [K00937; EC 2.7.4.1]
AMS64_14780: polyphosphate kinase [K22468; EC 2.7.4.34]

Modules complete in this genome
Fumarate reductase, prokaryotes (M00150)
Cytochrome c oxidase, cbb3-type (M00156)
Cytochrome bd ubiquinol oxidase (M00153)
NADH:quinone oxidoreductase, prokaryotes (M00144)
Succinate dehydrogenase, prokaryotes (M00149)
Cytochrome bc1 complex respiratory unit (M00151)
F-type ATPase, prokaryotes and chloroplasts (M00157)
